2016_02_09_model (marichards/methanococcus): Biotin Biosynthesis
Organism: an organism or community that the file does not name
4 reactions and 4 genes.

1. 6-Carboxyhyxanoate:CoA ligase (AMP-forming) (rxn02296[c0]), EC 6.2.1.14
   H+ + CoA + ATP + Pimelate → PPi + AMP + Pimeloyl-CoA  (cytosol)
   Genes: mmp1575

2. S-Adenosyl-L-methionine:8-amino-7-oxononanoate aminotransferase (rxn02312[c0]), EC 2.6.1.62
   S-Adenosyl-L-methionine + 8-Amino-7-oxononanoate ⇌ 7-8-Diaminononanoate + S-Adenosyl-4-methylthio-2-oxobutanoate  (cytosol)
   Genes: mmp0865

3. 7,8-Diaminononanoate:carbon-dioxide cyclo-ligase (rxn02277[c0]), EC 6.3.3.3
   CO2 + ATP + 7-8-Diaminononanoate → 3 H+ + Phosphate + ADP + Dethiobiotin  (cytosol)
   Genes: mmp1573

4. Biotin synthase (rxn08180[c0]), EC 2.8.1.6
   S-Adenosyl-L-methionine + Dethiobiotin + S → H+ + L-Methionine + 5'-Deoxyadenosine + BIOT  (cytosol)
   Genes: mmp1238